Dyadobacter_sp_SG02 (AuReMe/HoloInteract): L-arginine biosynthesis I (via L-ornithine)
Organism: Dyadobacter sp. SG02
3 reactions and 4 genes.

- L-aspartate + L-citrulline + ATP => H+ + L-arginino-succinate + diphosphate + AMP in the cytosol. argininosuccinate synthase, encoded by BMW93_RS19695.
- L-arginino-succinate <=> L-arginine + fumarate in the cytosol. argininosuccinate lyase, encoded by BMW93_RS11025.
- 2 ATP + L-glutamine + hydrogencarbonate + H2O => L-glutamate + carbamoyl phosphate + 2 ADP + phosphate + 2 H+ in the cytosol. glutamine-hydrolyzing carbamoyl-phosphate synthase small subunit, encoded by (BMW93_RS19420) or (BMW93_RS16625).